1285.5 (emmamglass/ProbioticsAndWomensHealth): Exchange and demand reactions
Organism: Staphylococcus intermedius
49 reactions.

Boundary reactions, extracellular, both ways: Pyridoxol; Deoxycytidine; L-Leucine; Phosphate; Citrate; Oxaloacetate; L-Tyrosine; Thiamin; Tetrathionate; Co2+; Deoxyadenosine; L-Tryptophan; K+; Na+; Nitrate; Fe2+; Thyminose; L-Proline; Ca2+; Mn2+; L-Valine; Nitrite; BIOT; Cl-; L-Methionine; Mg; Nicotinamide; Riboflavin; PAN; L-Phenylalanine; H+; H2O; methymenaquinol 7; L-Alanine; L-Arginine; L-Asparagine; L-Aspartate; L-Cysteine; L-Glutamine; L-Glutamate; Glycine; L-Histidine; L-Isoleucine; L-Lysine; L-Serine; L-Threonine; D-Glucose; Folate.
Boundary reactions, cytosol, leaves the system: Biomass.